Lactobacillus paracasei subsp. paracasei Lpp123 (Tjmoutinho/Lactobacillus): Cysteine and methionine metabolism
Organism: Lacticaseibacillus paracasei subsp. paracasei Lpp123
10 reactions and 11 genes.
The model file names no subsystems; reactions are grouped by the subsystem or pathway that their identifiers have in BiGG, VMH, KEGG or MetaCyc, so a group may be only a fragment of its pathway.

- H2O + 5-Methylthioadenosine ⇌ Adenine + 5-Methylthio-D-ribose in the cytosol. Methylthioadenosine methylthioribohydrolase (EC 3.2.2.16, 3.2.2.9), encoded by 1256201_._3_._peg_._677 and 1256201_._3_._peg_._677.
- H2O + S-Adenosyl-homocysteine ⇌ Adenine + S-Ribosylhomocysteine in the cytosol. S-Adenosyl-L-homocysteine homocysteinylribohydrolase (EC 3.2.2.9), encoded by 1256201_._3_._peg_._677 and 1256201_._3_._peg_._677.
- NAD + 3-Mercaptolactate ⇌ NADH + H+ + Mercaptopyruvate in the cytosol. 3-Mercaptolactate:NAD+ oxidoreductase (EC 1.1.1.27), encoded by 1256201_._3_._peg_._1005 or 1256201_._3_._peg_._1151 or 1256201_._3_._peg_._1301 or 1256201_._3_._peg_._2639.
- H2O + S-Adenosyl-homocysteine ⇌ Homocysteine + Adenosine in the cytosol. S-Adenosyl-L-homocysteine hydrolase (EC 3.3.1.1), encoded by 1256201_._3_._peg_._697.
- Homocysteine + 5-Methyltetrahydropteroyltri-L-glutamate ⇌ L-Methionine + Tetrahydropteroyltri-L-glutamate in the cytosol. 5-Methyltetrahydropteroyltri-L-glutamate:L-homocysteine S-methyltransferase (EC 2.1.1.14), encoded by 1256201_._3_._peg_._620.
- H2O + ATP + L-Methionine → Phosphate + PPi + S-Adenosyl-L-methionine + H+ in the cytosol. ATP:L-methionine S-adenosyltransferase (EC 2.5.1.6), encoded by 1256201_._3_._peg_._2329.
- Homocysteine + 5-Methyltetrahydrofolate → L-Methionine + Tetrahydrofolate in the cytosol. 5-Methyltetrahydrofolate:L-homocysteine S-methyltransferase (EC 2.1.1.13), no gene assigned.
- Succinyl-CoA + L-Homoserine → CoA + O-Succinyl-L-homoserine in the cytosol. Succinyl-CoA:L-homoserine O-succinyltransferase (EC 2.3.1.46), encoded by 1256201_._3_._peg_._2486.
- H2S + O-Acetyl-L-serine → Acetate + L-Cysteine in the cytosol. O3-acetyl-L-serine:hydrogen-sulfide 2-amino-2-carboxyethyltransferase (EC 2.5.1.47, 2.5.1.65), encoded by 1256201_._3_._peg_._2487.
- H2O + L-Cysteine → NH3 + Pyruvate + H+ + H2S in the cytosol. L-Cysteine hydrogen-sulfide-lyase (deaminating; pyruvate-forming) (EC 4.1.99.1, 4.4.1.1, 4.4.1.28), encoded by 1256201_._3_._peg_._2870.